Fluorobenzoate degradation - Salmonella enterica subsp. enterica serovar Newport USMARC-S3124.1
KEGG pathway senn00364
Organism: Salmonella enterica subsp. enterica serovar Newport USMARC-S3124.1 (Prokaryotes > Bacteria > Enterobacteria > Salmonella)
Genes are placed on KEGG's reference pathway by orthology. The organism may not use every step.
Class: Metabolism > Xenobiotics biodegradation and metabolism

Reactions:
5-Fluoromuconolactone => 2-Maleylacetate. 5-Fluoromuconolactone + H2O <=> 2-Maleylacetate + Hydrofluoric acid (R08120, EC 3.1.1.45). Catalysed by carboxymethylenebutenolidase: SN31241_47620.
4-Fluoromuconolactone => 2-Maleylacetate. 4-Fluoromuconolactone + H2O <=> 2-Maleylacetate + Hydrofluoric acid (R08121, EC 3.1.1.45). Catalysed by carboxymethylenebutenolidase: SN31241_47620.
